1674828.0 (lanl/friendlyNets): Glycerophospholipid metabolism
Organism: Bacteroidales bacterium Bact_14
3 reactions and 2 genes.
The model file names no subsystems; reactions are grouped by the subsystem or pathway that their identifiers have in BiGG, VMH, KEGG or MetaCyc, so a group may be only a fragment of its pathway.

1. sn-Glycerol-3-phosphate:NADP+ 2-oxidoreductase (rxn00612_c0), EC 1.1.1.94
   NADP + Glycerol-3-phosphate ⇌ NADPH + H+ + Glycerone-phosphate  (cytosol)
   Genes: MDA3822087.1

2. sn-Glycerol-3-phosphate:NAD+ 2-oxidoreductase (rxn00611_c0), EC 1.1.1.8, 1.1.1.94
   NAD + Glycerol-3-phosphate ⇌ NADH + H+ + Glycerone-phosphate  (cytosol)
   Genes: MDA3822087.1

3. sn-Glycerol-3-phosphate:(acceptor) 2-oxidoreductase (rxn00616_c0), EC 1.1.5.3, 1.1.99.5
   FAD + H+ + Glycerol-3-phosphate ⇌ Glycerone-phosphate + FADH2  (cytosol)
   Genes: MDA3821219.1

Genes: MDA3822087.1, MDA3821219.1